filtered-Reactions.tbl (DriesClose/Validation-PaRMMoSaHN): PWY-8404
Organism: an organism or community that the file does not name
22 reactions and 10 genes.

1. 2-phospho-D-glycerate hydro-lyase (phosphoenolpyruvate-forming) (rxn00459_c0), EC 4.2.1.11
   2-Phospho-D-glycerate ⇌ H2O + Phosphoenolpyruvate  (cytosol)
   Genes: KDHFCO_01500 or KDHFCO_01505 or KDHFCO_03280

2. ATP:pyruvate 2-O-phosphotransferase (rxn00148_c0), EC 2.7.1.40
   H+ + ADP + Phosphoenolpyruvate → Pyruvate + ATP  (cytosol)
   Genes: KDHFCO_05865

3. GTP:pyruvate 2-O-phosphotransferase (rxn00304_c0), EC 2.7.1.40
   H+ + Phosphoenolpyruvate + GDP → Pyruvate + GTP  (cytosol)
   Genes: KDHFCO_05865

4. CTP:pyruvate 2-O-phosphotransferase (rxn00411_c0), EC 2.7.1.40
   H+ + Phosphoenolpyruvate + CDP → Pyruvate + CTP  (cytosol)
   Genes: KDHFCO_05865

5. UTP:pyruvate 2-O-phosphotransferase (rxn00460_c0), EC 2.7.1.40
   H+ + UDP + Phosphoenolpyruvate → Pyruvate + UTP  (cytosol)
   Genes: KDHFCO_05865

6. ITP:pyruvate 2-O-phosphotransferase (rxn00517_c0), EC 2.7.1.40
   H+ + Phosphoenolpyruvate + IDP → Pyruvate + ITP  (cytosol)
   Genes: KDHFCO_05865

7. dATP:pyruvate 2-O-phosphotransferase (rxn00840_c0), EC 2.7.1.40
   H+ + Phosphoenolpyruvate + dADP → Pyruvate + dATP  (cytosol)
   Genes: KDHFCO_05865

8. dGTP:pyruvate 2-O-phosphotransferase (rxn01354_c0), EC 2.7.1.40
   H+ + Phosphoenolpyruvate + dGDP → Pyruvate + dGTP  (cytosol)
   Genes: KDHFCO_05865

9. NTP:pyruvate O2-phosphotransferase (rxn01667_c0), EC 2.7.1.40
   H+ + Phosphoenolpyruvate + NDP → Pyruvate + NTP  (cytosol)
   Genes: KDHFCO_05865

10. ATP:D-fructose 1-phosphotransferase (rxn00627_c0), EC 2.7.1.3
   ATP + D-Fructose → H+ + ADP + D-fructose-1-phosphate  (cytosol)

11. D-Fructose 1-phosphate D-glyceraldehyde-3-phosphate-lyase (rxn01870_c0), EC 4.1.2.13, 4.1.2.7
   D-fructose-1-phosphate ⇌ Glycerone-phosphate + D-Glyceraldehyde  (cytosol)
   Genes: KDHFCO_11230

12. D-glyceraldehyde-3-phosphate aldose-ketose-isomerase (rxn00747_c0), EC 5.3.1.1
   Glyceraldehyde3-phosphate ⇌ Glycerone-phosphate  (cytosol)
   Genes: KDHFCO_07435

13. D-fructose-1,6-bisphosphate D-glyceraldehyde-3-phosphate-lyase (glycerone-phosphate-forming) (rxn00786_c0), EC 4.1.2.13, 4.1.2.7
   D-fructose-1,6-bisphosphate ⇌ Glycerone-phosphate + Glyceraldehyde3-phosphate  (cytosol)
   Genes: KDHFCO_11230

14. Sedoheptulose 1,7-bisphosphate D-glyceraldehyde-3-phosphate-lyase (rxn01334_c0), EC 4.1.2.13, 4.1.2.7
   Sedoheptulose 1,7-bisphosphate ⇌ Glycerone-phosphate + D-Erythrose4-phosphate  (cytosol)
   Genes: KDHFCO_11230

15. beta-D-fructose-1,6-bisphosphate D-glyceraldehyde-3-phosphate-lyase (glycerone-phosphate-forming) (rxn15116_c0), EC 4.1.2.13, 4.1.2.7
   1,6-di-O-phosphonato-beta-D-fructofuranose ⇌ Glycerone-phosphate + Glyceraldehyde3-phosphate  (cytosol)
   Genes: KDHFCO_11230

16. D-Glyceraldehyde-3-phosphate:NAD+ oxidoreductase(phosphorylating) (rxn00781_c0), EC 1.2.1.12
   Phosphate + NAD + Glyceraldehyde3-phosphate ⇌ H+ + NADH + 1,3-Bisphospho-D-glycerate  (cytosol)
   Genes: KDHFCO_02840 or KDHFCO_13210

17. ATP:3-phospho-D-glycerate 1-phosphotransferase (rxn01100_c0), EC 2.7.2.3
   ATP + 3-Phosphoglycerate ⇌ ADP + 1,3-Bisphospho-D-glycerate  (cytosol)
   Genes: KDHFCO_01325

18. 2,3-bisphospho-D-glycerate 2-phosphohydrolase (rxn01104_c0), EC 5.4.2.11, 3.1.3.13
   H2O + DPG → Phosphate + 2 H+ + 3-Phosphoglycerate  (cytosol)
   Genes: KDHFCO_01880

19. 2-Phospho-D-glycerate 2,3-phosphomutase (rxn01106_c0), EC 5.4.2.11, 3.1.3.13
   2-Phospho-D-glycerate ⇌ 3-Phosphoglycerate  (cytosol)
   Genes: KDHFCO_01880

20. ATP:sedoheptulose 1-phosphotransferase (rxn02703_c0), EC 2.7.1.3
   ATP + Volemulose → ADP + Sedoheptulose 1-phosphate  (cytosol)

21. 3-Phospho-D-erythronate hydro-lyase (rxn02936_c0), EC 4.2.1.11
   3-Phospho-D-erythronate ⇌ H2O + Phosphoenol-4-deoxy-3-tetrulosonate  (cytosol)
   Genes: KDHFCO_01500 or KDHFCO_01505 or KDHFCO_03280

22. ATP:sedoheptulose 1-phosphotransferase (rxn15430_c0), EC 2.7.1.3
   ATP + beta-D-Sedoheptulose → ADP + Sedoheptulose 1-phosphate  (cytosol)

Genes: KDHFCO_05865, KDHFCO_01500, KDHFCO_01505, KDHFCO_03280, KDHFCO_07435, KDHFCO_02840, KDHFCO_13210, KDHFCO_11230, KDHFCO_01325, KDHFCO_01880